380_genome (pavan-kumar-s/community_modelling): L-valine degradation II
Organism: an organism or community that the file does not name
20 reactions and 6 genes.

1. Ethanol:NAD+ oxidoreductase, EC 1.1.1.1
   NAD + Ethanol <=> H+ + NADH + Acetaldehyde  (cytosol)
   Genes: NODE_16_11568_10426 or NODE_3_194775_195821 or NODE_5_193755_192700 or NODE_6_270223_272793

2. Glycerol:NAD+ oxidoreductase, EC 1.1.1.21, 1.1.1.139
   NAD + Glycerol <=> H+ + NADH + D-Glyceraldehyde  (cytosol)
   Genes: NODE_16_11568_10426 or NODE_21_24611_25450 or NODE_3_194775_195821 or NODE_5_193755_192700 or NODE_6_270223_272793

3. L-Leucine:2-oxoglutarate aminotransferase, EC 2.6.1.6, 2.6.1.42
   2-Oxoglutarate + L-Leucine <=> L-Glutamate + 4MOP  (cytosol)
   Genes: NODE_3_55424_56425

4. L-Valine:2-oxoglutarate aminotransferase, EC 2.6.1.6, 2.6.1.42
   2-Oxoglutarate + L-Valine <=> L-Glutamate + 3-Methyl-2-oxobutanoate  (cytosol)
   Genes: NODE_3_55424_56425

5. L-Isoleucine:2-oxoglutarate aminotransferase, EC 2.6.1.6, 2.6.1.42
   2-Oxoglutarate + L-Isoleucine <=> L-Glutamate + 3MOP  (cytosol)
   Genes: NODE_3_55424_56425

6. Retinol:NAD+ oxidoreductase, EC 1.1.1.1
   NAD + Retinol <=> H+ + NADH + Retinal  (cytosol)
   Genes: NODE_16_11568_10426 or NODE_3_194775_195821 or NODE_5_193755_192700 or NODE_6_270223_272793

7. Propane-1,3-diol:NAD+ 1-oxidoreductase, EC 1.1.1.1
   H+ + NADH + Propanal <=> NAD + Optal  (cytosol)
   Genes: NODE_16_11568_10426 or NODE_3_194775_195821 or NODE_5_193755_192700 or NODE_6_270223_272793

8. Phenylethylalcohol:NAD+ oxidoreductase, EC 1.1.1.1
   NAD + 2-phenylethanol <=> H+ + NADH + alpha-Tolualdehyde  (cytosol)
   Genes: NODE_16_11568_10426 or NODE_3_194775_195821 or NODE_5_193755_192700 or NODE_6_270223_272793

9. 4-Hydroxyphenylethanol:NAD+ oxidoreductase, EC 1.1.1.1
   NAD + Tyrosol <=> H+ + NADH + 4-Hydroxyphenylacetaldehyde  (cytosol)
   Genes: NODE_16_11568_10426 or NODE_3_194775_195821 or NODE_5_193755_192700 or NODE_6_270223_272793

10. rxn03282, EC 1.1.1.1
   NAD + 5beta-Cholestane-3alpha,7alpha,26-triol <=> H+ + NADH + 3alpha,7alpha-Dihydroxy-5beta-cholestan-26-al  (cytosol)
   Genes: NODE_16_11568_10426 or NODE_3_194775_195821 or NODE_5_193755_192700 or NODE_6_270223_272793

11. 3,4-Dihydroxyphenylethyleneglycol:NAD+ oxidoreductase, EC 1.1.1.1
   NAD + 3,4-Dihydroxyphenylethyleneglycol <=> H+ + NADH + 3,4-Dihydroxymandelaldehyde  (cytosol)
   Genes: NODE_16_11568_10426 or NODE_3_194775_195821 or NODE_5_193755_192700 or NODE_6_270223_272793

12. 3-Methylbutanol:NAD(P) oxidoreductase, EC 1.1.1.1
   NAD + Isoamyl alcohol <=> H+ + NADH + 3-Methylbutanal  (cytosol)
   Genes: NODE_16_11568_10426 or NODE_3_194775_195821 or NODE_5_193755_192700 or NODE_6_270223_272793

13. 1-hydroxymethylnaphthalene:NAD+ oxidoreductase, EC 1.1.1.1
   NAD + 1-Naphthalenemethanol <=> H+ + NADH + 1-Naphthaldehyde  (cytosol)
   Genes: NODE_16_11568_10426 or NODE_3_194775_195821 or NODE_5_193755_192700 or NODE_6_270223_272793

14. (2-naphthyl)methanol:NAD+ oxidoreductase, EC 1.1.1.1
   NAD + (2-Naphthyl)methanol <=> H+ + NADH + 2-Naphthaldehyde  (cytosol)
   Genes: NODE_16_11568_10426 or NODE_3_194775_195821 or NODE_5_193755_192700 or NODE_6_270223_272793

15. Trichloroethanol:NAD+ oxidoreductase, EC 1.1.1.1
   H+ + NADH + Chloral hydrate => H2O + NAD + Trichloroethanol  (cytosol)
   Genes: NODE_16_11568_10426 or NODE_3_194775_195821 or NODE_5_193755_192700 or NODE_6_270223_272793

16. alcophosphamide:NAD+ oxidoreductase, EC 1.1.1.1
   H+ + NADH + Aldophosphamide <=> NAD + Alcophosphamide  (cytosol)
   Genes: NODE_16_11568_10426 or NODE_3_194775_195821 or NODE_5_193755_192700 or NODE_6_270223_272793

17. 2-phenyl-1,3-propanediol monocarbamate:NAD+ oxidoreductase, EC 1.1.1.1
   NAD + 2-Phenyl-1,3-propanediol monocarbamate <=> H+ + NADH + 3-Carbamoyl-2-phenylpropionaldehyde  (cytosol)
   Genes: NODE_16_11568_10426 or NODE_3_194775_195821 or NODE_5_193755_192700 or NODE_6_270223_272793

18. 4-hydroxy-5-phenyltetrahydro-1,3-oxazin-2-one:NAD+ oxidoreductase, EC 1.1.1.1
   NAD + 4-Hydroxy-5-phenyltetrahydro-1,3-oxazin-2-one <=> H+ + NADH + 5-Phenyl-1,3-oxazinane-2,4-dione  (cytosol)
   Genes: NODE_16_11568_10426 or NODE_3_194775_195821 or NODE_5_193755_192700 or NODE_6_270223_272793

19. trans-3-Chloro-2-propene-1-ol:NAD+ oxidoreductase, EC 1.1.1.1
   NAD + trans-3-Chloro-2-propene-1-ol <=> H+ + NADH + 3-Chloroallyl aldehyde  (cytosol)
   Genes: NODE_16_11568_10426 or NODE_3_194775_195821 or NODE_5_193755_192700 or NODE_6_270223_272793

20. cis-3-Chloro-2-propene-1-ol:NAD+ oxidoreductase, EC 1.1.1.1
   NAD + cis-3-Chloro-2-propene-1-ol <=> H+ + NADH + cis-3-Chloroallyl aldehyde  (cytosol)
   Genes: NODE_16_11568_10426 or NODE_3_194775_195821 or NODE_5_193755_192700 or NODE_6_270223_272793